One subsystem of 2702.94 (emmamglass/bacterialvaginosis_interactions), a genome-scale metabolic model of Gardnerella vaginalis: 12 reactions and 15 genes.
The model file names no subsystems; reactions are grouped by the subsystem or pathway that their identifiers have in BiGG, VMH, KEGG or MetaCyc, so a group may be only a fragment of its pathway.
Identifiers like bast:BAST_1683 are KEGG genes, often of other species, which seem to stand in for this genome's matching genes.

1. 2-Aminoadipic Aminotransferase, EC 2.6.1.39
   L-2-Aminoadipate + 2-Oxoglutarate <-> 2-Oxoadipate + L-Glutamate  (cytosol)
   Genes: bast:BAST_1683 or dor:Desor_4581

2. N-Succinyl-L-2,6-Diaminoheptanedioate:2-Oxoglutarate Amino-Transferase, EC 2.6.1.17
   2-Oxoglutarate + N-Succinyl-L-2,6-diaminopimelate <-> N-Succinyl-L-2-amino-6-oxopimelate + L-Glutamate  (cytosol)
   Genes: bado:BBMN23_1061

3. Acetyl-L,L-diaminopimelate aminotransferase, EC 2.6.1.-
   N-acetyl-LL-2,6-diaminopimelate + 2-Oxoglutarate <-> L-2-Acetamido-6-oxopimelate + L-Glutamate  (cytosol)
   Genes: btp:D805_0525

4. Succinyl-Coa:2,3,4,5-Tetrahydropyridine-2,6-Dicarboxylate N-Succinyltransferase, EC 2.3.1.117
   H2O + Succinyl-CoA + tetrahydrodipicolinate <-> N-Succinyl-L-2-amino-6-oxopimelate + CoA  (cytosol)
   Genes: bla:BLA_1073

5. (S)-2,3,4,5-tetrahydropyridine-2,6-dicarboxylate:NAD(P)+ oxidoreductase, EC 1.3.1.26
   tetrahydrodipicolinate + NAD <-> Dihydrodipicolinate + NADH + H+  (cytosol)
   Genes: btp:D805_0468

6. (S)-2,3,4,5-tetrahydropyridine-2,6-dicarboxylate:NAD(P)+ oxidoreductase, EC 1.3.1.26
   NADP + tetrahydrodipicolinate <-> NADPH + H+ + Dihydrodipicolinate  (cytosol)
   Genes: btp:D805_0468

7. N-Succinyl-LL-2,6-diaminoheptanedioate amidohydrolase, EC 3.5.1.18
   N-Succinyl-L-2,6-diaminopimelate + H2O <-> Succinate + LL-2,6-Diaminopimelate  (cytosol)
   Genes: bbp:BBPR_0249 or smn:SMA_1759 or esi:Exig_2984

8. DAPE, EC 5.1.1.7
   LL-2,6-Diaminopimelate <-> meso-2,6-Diaminopimelate  (cytosol)
   Genes: btp:D805_0533

9. DAP-decarboxylase, EC 4.1.1.20
   H+ + meso-2,6-Diaminopimelate -> L-Lysine + CO2  (cytosol)
   Genes: blo:BL1273

10. meso-2,6-diaminoheptanedioate:NADP+ oxidoreductase (deaminating), EC 1.4.1.16
   H2O + NADP + meso-2,6-Diaminopimelate <-> L-2-Amino-6-oxopimelate + NADPH + NH3 + H+  (cytosol)
   Genes: tpyo:X956_00505

11. Udp-N-Acetylmuramoyl-L-Alanyl-D-Glutamate:(L)-Meso-2,6-Diaminoheptanedioate Gamma-Ligase (Adp-Forming), EC 6.3.2.13
   ATP + meso-2,6-Diaminopimelate + UDP-N-acetylmuramoyl-L-alanyl-D-glutamate -> UDP-N-acetylmuramoyl-L-alanyl-D-gamma-glutamyl-meso-2-6-diaminopimelate + ADP + Phosphate + H+  (cytosol)
   Genes: bka:AH68_07330

12. UDP-N-acetylmuramoyl-L-alanyl-D-glutamyl-meso-2,6-diaminopimeloyl-D-alanyl-D-alanine synthetase, EC 6.3.2.10, 6.3.2.15
   UDP-N-acetylmuramoyl-L-alanyl-D-gamma-glutamyl-meso-2-6-diaminopimelate + ATP + Ala-Ala <-> UDP-N-acetylmuramoyl-L-alanyl-D-glutamyl-6-carboxy-L-lysyl-D-alanyl- D-alanine + ADP + Phosphate + H+  (cytosol)
   Genes: pdo:PSDT_0634 or slac:SKTS_14590

Genes: btp:D805_0533, blo:BL1273, pdo:PSDT_0634, slac:SKTS_14590, bast:BAST_1683, dor:Desor_4581, btp:D805_0468, bbp:BBPR_0249, smn:SMA_1759, esi:Exig_2984, tpyo:X956_00505, bado:BBMN23_1061, bka:AH68_07330, btp:D805_0525, bla:BLA_1073

Subsystem: Lysine biosynthesis